Cardiolipin Biosynthesis CL(i-13:0/14:0/i-15:0/i-19:0) (PW233284)

Organism: Homo sapiens
Category: Metabolic

Reactions among these elements
1. Dihydroxyacetone phosphate + NADH => Glycerol 3-phosphate + NAD; catalysed by Glycerol-3-phosphate dehydrogenase [NAD(+)], cytoplasmic (GPD1)
2. Isotridecanoyl-CoA + Glycerol 3-phosphate => Coenzyme A + LysoPA(i-13:0/0:0); catalysed by Glycerol-3-phosphate acyltransferase (GPAM)

Proteins
Glycerol-3-phosphate dehydrogenase [NAD(+)], cytoplasmic (GPD1, P21695); 1-Acyl-sn-glycerol-3-phosphate acyltransferase epsilon (AGPAT5, Q9NUQ2); Phosphatidate cytidylyltransferase 2 (CDS2, O95674); CDP-diacylglycerol--glycerol-3-phosphate 3-phosphatidyltransferase, mitochondrial (PGS1, Q32NB8); Phosphatidylglycerophosphatase and protein-tyrosine phosphatase 1 (PTPMT1, Q8WUK0); Cardiolipin synthase (CRLS1, Q9UJA2); Glycerol-3-phosphate acyltransferase

Genes in the diagram
GPAM

Metabolites
CDP-DG(i-15:0/i-19:0); Coenzyme A; Cytidine monophosphate; Cytidine triphosphate; Dihydroxyacetone phosphate; Glycerol 3-phosphate; Hydrogen Ion; Isotridecanoyl-CoA; LysoPA(i-13:0/0:0); NAD; NADH; PG(16:0/16:0); Phosphate; Pyrophosphate; Tetradecanoyl-CoA ; Water

Description
Cardiolipin (CL) is an important component of the inner mitochondrial membrane where it constitutes about 20% of the total lipid composition. It is essential for the optimal function of numerous enzymes that are involved in mitochondrial energy metabolism (Wikipedia). Cardiolipin biosynthesis occurs mainly in the mitochondria, but there also exists an alternative synthesis route for CDP-diacylglycerol that takes place in the endoplasmic reticulum. This second route may supplement this pathway. All membrane-localized enzymes are coloured dark green in the image. First, dihydroxyacetone phosphate (or glycerone phosphate) from glycolysis is used by the cytosolic enzyme glycerol-3-phosphate dehydrogenase [NAD(+)] to synthesize sn-glycerol 3-phosphate. Second, the mitochondrial outer membrane enzyme glycerol-3-phosphate acyltransferase esterifies an acyl-group to the sn-1 position of sn-glycerol 3-phosphate to form 1-acyl-sn-glycerol 3-phosphate (lysophosphatidic acid or LPA). Third, the enzyme 1-acyl-sn-glycerol-3-phosphate acyltransferase converts LPA into phosphatidic acid (PA or 1,2-diacyl-sn-glycerol 3-phosphate) by esterifying an acyl-group to the sn-2 position of the glycerol backbone. PA is then transferred to the inner mitochondrial membrane to continue cardiolipin synthesis. Fourth, magnesium-dependent phosphatidate cytidylyltransferase catalyzes the conversion of PA into CDP-diacylglycerol. Fifth, CDP-diacylglycerol--glycerol-3-phosphate 3-phosphatidyltransferase synthesizes phosphatidylglycerophosphate (PGP). Sixth, phosphatidylglycerophosphatase and protein-tyrosine phosphatase dephosphorylates PGP to form phosphatidylglycerol (PG). Last, cardiolipin synthase catalyzes the synthesis of cardiolipin by transferring a phosphatidyl group from a second CDP-diacylglycerol to PG. It requires a divalent metal cation cofactor.

References
PMID 16678169, PMID 21173190, PMID 22409430, PMID 18238778, PMID 16460752